One subsystem of Lactobacillus mali strain ATCC 27304 (Tjmoutinho/Lactobacillus), a genome-scale metabolic model of Liquorilactobacillus mali: 7 reactions and 2 genes.
The model file names no subsystems; reactions are grouped by the subsystem or pathway that their identifiers have in BiGG, VMH, KEGG or MetaCyc, so a group may be only a fragment of its pathway.

reaction | equation | compartment | EC | gene rule | PMID
rxn04723 | H2O + NAD + 3-Methylsalicylaldehyde ⇌ NADH + 2 H+ + 3-Methylsalicylate | cytosol | 1.2.1.- | 1618_._3_._peg_._159 | -
(2-naphthyl)methanol:NAD+ oxidoreductase | NAD + (2-Naphthyl)methanol ⇌ NADH + H+ + 2-Naphthaldehyde | cytosol | 1.1.1.1 | 1618_._3_._peg_._287 | -
rxn04737 | H2O + NAD + 2-Naphthaldehyde ⇌ NADH + 2 H+ + 2-Naphthoic acid | cytosol | 1.2.1.- | 1618_._3_._peg_._159 | -
salicylaldehyde:NAD+ oxidoreductase | H2O + NAD + Salicylaldehyde ⇌ NADH + 2 H+ + SALC | cytosol | 1.2.1.-, 1.2.1.65 | 1618_._3_._peg_._159 | -
1-hydroxymethylnaphthalene:NAD+ oxidoreductase | NAD + 1-Naphthalenemethanol ⇌ NADH + H+ + 1-Naphthaldehyde | cytosol | 1.1.1.1 | 1618_._3_._peg_._287 | -
rxn04727 | H2O + NAD + 1-Naphthaldehyde ⇌ NADH + 2 H+ + 1-Naphthoic acid | cytosol | 1.2.1.- | 1618_._3_._peg_._159 | -
rxn04744 | H2O + NAD + 4-Hydroxymethylsalicylaldehyde ⇌ NADH + 2 H+ + 4-Hydroxymethylsalicylate | cytosol | 1.2.1.- | 1618_._3_._peg_._159 | -

Subsystem: Naphthalene degradation